One subsystem of model_updatedBiggDatabase (BioSystemsUM/bit-analysis), a genome-scale metabolic model of an organism or community that the file does not name: 698 reactions and 67 genes (part 2 of 4).
The model file names no subsystems; reactions are grouped by the subsystem or pathway that their identifiers have in BiGG, VMH, KEGG or MetaCyc, so a group may be only a fragment of its pathway.

178. oaa c⇌oaa f, EC 5.3.2.2
   oaa c Oxaloacetate [cytosol] <-> oaa f Oxaloacetate [flagellum]

179. fe3hox un c+h p→h c+fe3hox un p
   h p H+ [periplasm] + fe3hox un c Fe(III)hydoxamate, unloaded [cytosol] -> h c H+ [cytosol] + fe3hox un p Fe(III)hydoxamate, unloaded [periplasm]

180. atp c+h2o c+mn2 p→adp c+h c+mn2 c+pi c, EC 3.6.3.35
   mn2 p Manganese [periplasm] + atp c ATP C10H12N5O13P3 [cytosol] + h2o c H2O H2O [cytosol] -> pi c Phosphate [cytosol] + adp c ADP C10H12N5O10P2 [cytosol] + h c H+ [cytosol] + mn2 c Manganese [cytosol]

181. pyr c⇌pyr f
   pyr c Pyruvate [cytosol] <-> pyr f Pyruvate [flagellum]

182. pyr c⇌pyr m
   pyr c Pyruvate [cytosol] <-> pyr m Pyruvate [mitochondria]

183. pyr c⇌pyr h
   pyr c Pyruvate [cytosol] <-> pyr h Pyruvate [chloroplast]

184. phe L c⇌phe L h
   phe L c L-Phenylalanine [cytosol] <-> phe L h L-Phenylalanine [chloroplast]

185. phe L e⇌phe L c
   phe L e L-Phenylalanine [extracellular space] <-> phe L c L-Phenylalanine [cytosol]

186. succ c+h p→h c+succ p
   succ c Succinate [cytosol] + h p H+ [periplasm] -> h c H+ [cytosol] + succ p Succinate [periplasm]

187. succ c+fum e→fum c+succ e
   fum e Fumarate [extracellular space] + succ c Succinate [cytosol] -> fum c Fumarate [cytosol] + succ e Succinate [extracellular space]

188. atp c+h2o c+succ e→adp c+h c+pi c+succ c
   atp c ATP C10H12N5O13P3 [cytosol] + h2o c H2O H2O [cytosol] + succ e Succinate [extracellular space] -> pi c Phosphate [cytosol] + adp c ADP C10H12N5O10P2 [cytosol] + h c H+ [cytosol] + succ c Succinate [cytosol]

189. succ e⇌succ c
   succ e Succinate [extracellular space] <-> succ c Succinate [cytosol]

190. akg c+na1 c⇌akg m+na1 m
   akg c 2-Oxoglutarate [cytosol] + na1 c Sodium [cytosol] <-> na1 m Sodium [mitochondria] + akg m 2-Oxoglutarate [mitochondria]

191. no2 c+no3 p→no3 c+no2 p
   no3 p Nitrate [periplasm] + no2 c Nitrite [cytosol] -> no2 p Nitrite [periplasm] + no3 c Nitrate [cytosol]
   Genes: NP_217767 or YP_004837058 or NP_217301

192. tyr L e⇌tyr L c
   tyr L e L-Tyrosine [extracellular space] <-> tyr L c L-Tyrosine [cytosol]

193. na1 e⇌na1 c
   na1 e Sodium [extracellular space] <-> na1 c Sodium [cytosol]

194. nh4 c⇌nh4 n
   nh4 c Ammonium [cytosol] <-> nh4 n Ammonium [nucleus]

195. nh4 p⇌nh4 c
   nh4 p Ammonium [periplasm] <-> nh4 c Ammonium [cytosol]
   Genes: NP_215781

196. atp c+h2o c+glc D e→adp c+glc D c+h c+pi c, EC 3.6.3.17
   glc D e D-Glucose [extracellular space] + atp c ATP C10H12N5O13P3 [cytosol] + h2o c H2O H2O [cytosol] -> pi c Phosphate [cytosol] + adp c ADP C10H12N5O10P2 [cytosol] + h c H+ [cytosol] + glc D c D-Glucose [cytosol]

197. h e+ser D e→h c+ser D c
   h e H+ [extracellular space] + ser D e D-Serine [extracellular space] -> h c H+ [cytosol] + ser D c D-Serine [cytosol]

198. atp c+h2o c+pgp140 c→adp c+h c+pi c+pgp140 p
   pgp140 c Phosphatidylglycerophosphate (ditetradecanoyl, n-C14:0) [cytosol] + atp c ATP C10H12N5O13P3 [cytosol] + h2o c H2O H2O [cytosol] -> pi c Phosphate [cytosol] + adp c ADP C10H12N5O10P2 [cytosol] + h c H+ [cytosol] + pgp140 p Phosphatidylglycerophosphate (ditetradecanoyl, n-C14:0) [periplasm]
   Genes: NP_217454

199. 3gmp_e⇌
   3gmp e Guanosine 3 phosphate C10H12N5O8P [extracellular space] -> 3gmp_e_Guanosine 3 phosphate C10H12N5O8P_C10H12N5O8P [outside]

200. fe3dhbzs3_e⇌
   fe3dhbzs3 e 2-3-dihydroxybenzoylserine trimer-Fe-III [extracellular space] -> fe3dhbzs3_e_2-3-dihydroxybenzoylserine trimer-Fe-III_C30FeH29N3O16 [outside]

201. atp c+h2o c+btcoa x→adp c+btcoa c+h c+pi c
   btcoa x Butanoyl-CoA [peroxisome/glyoxysome] + atp c ATP C10H12N5O13P3 [cytosol] + h2o c H2O H2O [cytosol] -> pi c Phosphate [cytosol] + adp c ADP C10H12N5O10P2 [cytosol] + h c H+ [cytosol] + btcoa c Butanoyl-CoA [cytosol]

202. btcoa c⇌btcoa m
   btcoa c Butanoyl-CoA [cytosol] <-> btcoa m Butanoyl-CoA [mitochondria]

203. grdp h⇌grdp c
   grdp h Geranyl diphosphate [chloroplast] <-> grdp c Geranyl diphosphate [cytosol]

204. 3mob c⇌3mob h
   3mob c 3-Methyl-2-oxobutanoate [cytosol] <-> 3mob h 3-Methyl-2-oxobutanoate [chloroplast]

205. atp c+h2o c+pgp120 c→adp c+h c+pi c+pgp120 p
   pgp120 c Phosphatidylglycerophosphate (didodecanoyl, n-C12:0) [cytosol] + atp c ATP C10H12N5O13P3 [cytosol] + h2o c H2O H2O [cytosol] -> pi c Phosphate [cytosol] + adp c ADP C10H12N5O10P2 [cytosol] + h c H+ [cytosol] + pgp120 p Phosphatidylglycerophosphate (didodecanoyl, n-C12:0) [periplasm]
   Genes: NP_217454

206. atp c+h2o c+metsox R L p→adp c+h c+metsox R L c+pi c
   metsox R L p L-methionine-R-sulfoxide [periplasm] + atp c ATP C10H12N5O13P3 [cytosol] + h2o c H2O H2O [cytosol] -> pi c Phosphate [cytosol] + adp c ADP C10H12N5O10P2 [cytosol] + h c H+ [cytosol] + metsox R L c L-methionine-R-sulfoxide [cytosol]

207. atp c+h2o c+fecrm p→adp c+fecrm c+h c+pi c, EC 3.6.3.34
   fecrm p Ferrichrome [periplasm] + atp c ATP C10H12N5O13P3 [cytosol] + h2o c H2O H2O [cytosol] -> pi c Phosphate [cytosol] + adp c ADP C10H12N5O10P2 [cytosol] + h c H+ [cytosol] + fecrm c Ferrichrome [cytosol]

208. xyl D e⇌xyl D c
   xyl D e D-Xylose [extracellular space] <-> xyl D c D-Xylose [cytosol]

209. gthrd_e⇌
   gthrd e Reduced glutathione [extracellular space] -> gthrd_e_Reduced glutathione_C10H16N3O6S [outside]

210. atp c+h2o c+arab L p→adp c+arab L c+h c+pi c, EC 3.6.3.17
   arab L p L-Arabinose [periplasm] + atp c ATP C10H12N5O13P3 [cytosol] + h2o c H2O H2O [cytosol] -> pi c Phosphate [cytosol] + adp c ADP C10H12N5O10P2 [cytosol] + h c H+ [cytosol] + arab L c L-Arabinose [cytosol]

211. atp c+h2o c+LalaDgluMdapDala p→LalaDgluMdapDala c+adp c+h c+pi c
   LalaDgluMdapDala p L-alanine-D-glutamate-meso-2,6-diaminoheptanedioate-D-alanine [periplasm] + atp c ATP C10H12N5O13P3 [cytosol] + h2o c H2O H2O [cytosol] -> pi c Phosphate [cytosol] + adp c ADP C10H12N5O10P2 [cytosol] + h c H+ [cytosol] + LalaDgluMdapDala c L-alanine-D-glutamate-meso-2,6-diaminoheptanedioate-D-alanine [cytosol]

212. atp c+h2o c+acolipa p→adp c+h c+pi c+acolipa e
   acolipa p 4-Amino-4-deoxy-L-arabinose modified core oligosaccharide lipid A [periplasm] + atp c ATP C10H12N5O13P3 [cytosol] + h2o c H2O H2O [cytosol] -> pi c Phosphate [cytosol] + adp c ADP C10H12N5O10P2 [cytosol] + h c H+ [cytosol] + acolipa e 4-Amino-4-deoxy-L-arabinose modified core oligosaccharide lipid A [extracellular space]

213. acolipa_e⇌
   acolipa e 4-Amino-4-deoxy-L-arabinose modified core oligosaccharide lipid A [extracellular space] -> acolipa_e_4-Amino-4-deoxy-L-arabinose modified core oligosaccharide lipid A_C181H314N3O103P4 [outside]

214. hdca h⇌hdca c
   hdca h Hexadecanoate (n-C16:0) [chloroplast] <-> hdca c Hexadecanoate (n-C16:0) [cytosol]

215. dmso_e⇌
   dmso e Dimethyl sulfoxide [extracellular space] -> dmso_e_Dimethyl sulfoxide_C2H6OS [outside]

216. accoa h⇌accoa s
   accoa h Acetyl-CoA [chloroplast] <-> accoa s Acetyl-CoA [eyespot]

217. hdca h⇌hdca s
   hdca h Hexadecanoate (n-C16:0) [chloroplast] <-> hdca s Hexadecanoate (n-C16:0) [eyespot]

218. atp c+h2o c+tungs p→adp c+h c+pi c+tungs c, EC 3.6.3.55
   tungs p Tungstate [periplasm] + atp c ATP C10H12N5O13P3 [cytosol] + h2o c H2O H2O [cytosol] -> pi c Phosphate [cytosol] + adp c ADP C10H12N5O10P2 [cytosol] + h c H+ [cytosol] + tungs c Tungstate [cytosol]

219. tartr L p⇌tartr L c
   tartr L p L-tartrate [periplasm] <-> tartr L c L-tartrate [cytosol]

220. 3ump_e⇌
   3ump e 3 UMP C9H11N2O9P [extracellular space] -> 3ump_e_3 UMP C9H11N2O9P_C9H11N2O9P [outside]

221. fe3_e⇌
   fe3 e Iron (Fe3+) [extracellular space] <-> fe3_e_Iron (Fe3+)_Fe [outside]

222. asp L e+h e→asp L c+h c
   h e H+ [extracellular space] + asp L e L-Aspartate [extracellular space] -> h c H+ [cytosol] + asp L c L-Aspartate [cytosol]
   Genes: NP_215015

223. h2 c⇌h2 h
   h2 c Hydrogen [cytosol] <-> h2 h Hydrogen [chloroplast]

224. atp c+h2o c+so4 p→adp c+h c+pi c+so4 c, EC 3.6.3.25
   so4 p Sulfate [periplasm] + atp c ATP C10H12N5O13P3 [cytosol] + h2o c H2O H2O [cytosol] -> pi c Phosphate [cytosol] + adp c ADP C10H12N5O10P2 [cytosol] + h c H+ [cytosol] + so4 c Sulfate [cytosol]
   Genes: NP_218298 and NP_216867 and NP_217874 and NP_217370

225. so4 c⇌so4 n
   so4 c Sulfate [cytosol] <-> so4 n Sulfate [nucleus]

226. udp c⇌udp n
   udp c UDP C9H11N2O12P2 [cytosol] <-> udp n UDP C9H11N2O12P2 [nucleus]

227. glyc3p_e⇌
   glyc3p e Glycerol 3-phosphate [extracellular space] -> glyc3p_e_Glycerol 3-phosphate_C3H7O6P [outside]

228. 12dgr140 p→12dgr140 c
   12dgr140 p 1,2-Diacyl-sn-glycerol (ditetradecanoyl, n-C14:0) [periplasm] -> 12dgr140 c 1,2-Diacyl-sn-glycerol (ditetradecanoyl, n-C14:0) [cytosol]

229. ametam c⇌ametam h
   ametam c S-Adenosylmethioninamine [cytosol] <-> ametam h S-Adenosylmethioninamine [chloroplast]

230. hgentis c⇌hgentis h
   hgentis c Homogentisate C8H7O4 [cytosol] <-> hgentis h Homogentisate C8H7O4 [chloroplast]

231. arbt_e⇌
   arbt e Arbutin C12H16O7 [extracellular space] -> arbt_e_Arbutin C12H16O7_C12H16O7 [outside]

232. ahcys c⇌ahcys n
   ahcys c S-Adenosyl-L-homocysteine [cytosol] <-> ahcys n S-Adenosyl-L-homocysteine [nucleus]

233. 2pglyc x⇌2pglyc c
   2pglyc x 2-Phosphoglycolate [peroxisome/glyoxysome] <-> 2pglyc c 2-Phosphoglycolate [cytosol]

234. 2pglyc h⇌2pglyc c
   2pglyc h 2-Phosphoglycolate [chloroplast] <-> 2pglyc c 2-Phosphoglycolate [cytosol]

235. utp c⇌utp m
   utp c UTP C9H11N2O15P3 [cytosol] <-> utp m UTP C9H11N2O15P3 [mitochondria]

236. minohp e→minohp p
   minohp e Myo-Inositol hexakisphosphate [extracellular space] -> minohp p Myo-Inositol hexakisphosphate [periplasm]

237. cital e⇌cital c
   cital e Citalopram [extracellular space] <-> cital c Citalopram [cytosol]

238. 12dgr180 p→12dgr180 c
   12dgr180 p 1,2-Diacyl-sn-glycerol (dioctadecanoyl, n-C18:0) [periplasm] -> 12dgr180 c 1,2-Diacyl-sn-glycerol (dioctadecanoyl, n-C18:0) [cytosol]

239. halipa_e⇌
   halipa e Hepta-acylated KDO(2)-lipid (A) [extracellular space] -> halipa_e_Hepta-acylated KDO(2)-lipid (A)_C126H226N2O40P2 [outside]

240. pep c+acgam e→acgam6p c+pyr c
   acgam e N-Acetyl-D-glucosamine [extracellular space] + pep c Phosphoenolpyruvate [cytosol] -> pyr c Pyruvate [cytosol] + acgam6p c N-Acetyl-D-glucosamine 6-phosphate [cytosol]

241. h e+2pg e→2pg c+h c
   h e H+ [extracellular space] + 2pg e D-Glycerate 2-phosphate [extracellular space] -> h c H+ [cytosol] + 2pg c D-Glycerate 2-phosphate [cytosol]

242. 2pg c⇌2pg m
   2pg c D-Glycerate 2-phosphate [cytosol] <-> 2pg m D-Glycerate 2-phosphate [mitochondria]

243. 2pg c⇌2pg h
   2pg c D-Glycerate 2-phosphate [cytosol] <-> 2pg h D-Glycerate 2-phosphate [chloroplast]

244. ppa_e⇌
   ppa e Propionate (n-C3:0) [extracellular space] -> ppa_e_Propionate (n-C3:0)_C3H5O2 [outside]

245. glyc2p_e⇌
   glyc2p e Glycerol 2-phosphate [extracellular space] -> glyc2p_e_Glycerol 2-phosphate_C3H7O6P [outside]

246. atp c+h2o c+cys D p→adp c+cys D c+h c+pi c
   cys D p D-Cysteine [periplasm] + atp c ATP C10H12N5O13P3 [cytosol] + h2o c H2O H2O [cytosol] -> pi c Phosphate [cytosol] + adp c ADP C10H12N5O10P2 [cytosol] + h c H+ [cytosol] + cys D c D-Cysteine [cytosol]

247. nadh c→nadh m
   nadh c Nicotinamide adenine dinucleotide - reduced [cytosol] -> nadh m Nicotinamide adenine dinucleotide - reduced [mitochondria]

248. kokdolipidA_e⇌
   kokdolipidA e KO-KDO-LIPID A [extracellular space] -> kokdolipidA_e_KO-KDO-LIPID A_C110H196N2O40P2 [outside]

249. h e+icit e→h c+icit c
   icit e Isocitrate [extracellular space] + h e H+ [extracellular space] -> h c H+ [cytosol] + icit c Isocitrate [cytosol]

250. atp c+h2o c+man e→adp c+h c+man c+pi c
   man e D-Mannose [extracellular space] + atp c ATP C10H12N5O13P3 [cytosol] + h2o c H2O H2O [cytosol] -> man c D-Mannose [cytosol] + pi c Phosphate [cytosol] + adp c ADP C10H12N5O10P2 [cytosol] + h c H+ [cytosol]

251. man c⇌man h
   man c D-Mannose [cytosol] <-> man h D-Mannose [chloroplast]

252. atp c+h2o c+pg161 c→adp c+h c+pi c+pg161 p
   pg161 c Phosphatidylglycerol (dihexadec-9-enoyl, n-C16:1) [cytosol] + atp c ATP C10H12N5O13P3 [cytosol] + h2o c H2O H2O [cytosol] -> pi c Phosphate [cytosol] + adp c ADP C10H12N5O10P2 [cytosol] + pg161 p Phosphatidylglycerol (dihexadec-9-enoyl, n-C16:1) [periplasm] + h c H+ [cytosol]
   Genes: NP_217454

253. nadph h⇌nadph c
   nadph h Nicotinamide adenine dinucleotide phosphate - reduced [chloroplast] <-> nadph c Nicotinamide adenine dinucleotide phosphate - reduced [cytosol]

254. nadph c⇌nadph f
   nadph c Nicotinamide adenine dinucleotide phosphate - reduced [cytosol] <-> nadph f Nicotinamide adenine dinucleotide phosphate - reduced [flagellum]

255. nadph c→nadph x
   nadph c Nicotinamide adenine dinucleotide phosphate - reduced [cytosol] -> nadph x Nicotinamide adenine dinucleotide phosphate - reduced [peroxisome/glyoxysome]

256. h e+uri e→h c+uri c
   h e H+ [extracellular space] + uri e Uridine [extracellular space] -> h c H+ [cytosol] + uri c Uridine [cytosol]

257. sucr_e⇌
   sucr e Sucrose C12H22O11 [extracellular space] -> sucr_e_Sucrose C12H22O11_C12H22O11 [outside]

258. 2pg_e⇌
   2pg e D-Glycerate 2-phosphate [extracellular space] -> 2pg_e_D-Glycerate 2-phosphate_C3H4O7P [outside]

259. udparab c⇌udparab g
   udparab c UDP-L-arabinose [cytosol] <-> udparab g UDP-L-arabinose [golgi apparatus]

260. h2o e⇌h2o c
   h2o e H2O H2O [extracellular space] <-> h2o c H2O H2O [cytosol]

261. raffin_e⇌
   raffin e Raffinose C18H32O16 [extracellular space] -> raffin_e_Raffinose C18H32O16_C18H32O16 [outside]

262. n2o_e⇌
   n2o e Nitrous oxide [extracellular space] -> n2o_e_Nitrous oxide_N2O [outside]

263. atp c+h2o c+hg2 c→adp c+h c+pi c+hg2 p
   atp c ATP C10H12N5O13P3 [cytosol] + h2o c H2O H2O [cytosol] + hg2 c Mercury charged 2 Hg [cytosol] -> pi c Phosphate [cytosol] + adp c ADP C10H12N5O10P2 [cytosol] + h c H+ [cytosol] + hg2 p Mercury charged 2 Hg [periplasm]
   Genes: NP_217460 or YP_177889 or NP_215397 or NP_215699

264. glx c⇌glx x
   glx c Glyoxylate [cytosol] <-> glx x Glyoxylate [peroxisome/glyoxysome]

265. atp c+h2o c+cpgn p→adp c+cpgn c+h c+pi c
   cpgn p Coprogen [periplasm] + atp c ATP C10H12N5O13P3 [cytosol] + h2o c H2O H2O [cytosol] -> pi c Phosphate [cytosol] + adp c ADP C10H12N5O10P2 [cytosol] + h c H+ [cytosol] + cpgn c Coprogen [cytosol]

266. lido e⇌lido c
   lido e Lidocaine [extracellular space] <-> lido c Lidocaine [cytosol]

267. mql8 c+dmso p→mqn8 c+dms p+h2o p
   mql8 c Menaquinol 8 [cytosol] + dmso p Dimethyl sulfoxide [periplasm] -> dms p Dimethyl sulfide [periplasm] + mqn8 c Menaquinone 8 [cytosol] + h2o p H2O H2O [periplasm]

268. 6apa_e⇌
   6apa e 6 Aminopenicillanic acid C8H12N2O3S [extracellular space] -> 6apa_e_6 Aminopenicillanic acid C8H12N2O3S_C8H12N2O3S [outside]

269. atp c+h2o c+pa120 c→adp c+h c+pi c+pa120 p
   pa120 c 1,2-didodecanoyl-sn-glycerol 3-phosphate [cytosol] + atp c ATP C10H12N5O13P3 [cytosol] + h2o c H2O H2O [cytosol] -> pi c Phosphate [cytosol] + adp c ADP C10H12N5O10P2 [cytosol] + h c H+ [cytosol] + pa120 p 1,2-didodecanoyl-sn-glycerol 3-phosphate [periplasm]
   Genes: NP_217454

270. meglyxyl e⇌meglyxyl c
   meglyxyl e Monoethylglycinexylidide [extracellular space] <-> meglyxyl c Monoethylglycinexylidide [cytosol]

271. orn e⇌orn c
   orn e Ornithine [extracellular space] <-> orn c Ornithine [cytosol]

272. bz e⇌bz c
   bz e Benzoate [extracellular space] <-> bz c Benzoate [cytosol]

273. hxa_e⇌
   hxa e Hexanoate (n-C6:0) [extracellular space] -> hxa_e_Hexanoate (n-C6:0)_C6H11O2 [outside]

274. atp c+h2o c+inost e→adp c+h c+inost c+pi c
   inost e Myo-Inositol [extracellular space] + atp c ATP C10H12N5O13P3 [cytosol] + h2o c H2O H2O [cytosol] -> pi c Phosphate [cytosol] + adp c ADP C10H12N5O10P2 [cytosol] + h c H+ [cytosol] + inost c Myo-Inositol [cytosol]

275. amp c⇌amp h
   amp c AMP C10H12N5O7P [cytosol] <-> amp h AMP C10H12N5O7P [chloroplast]

276. feoxam_e⇌
   feoxam e Generic ferrioxamine-Fe-III [extracellular space] -> feoxam_e_Generic ferrioxamine-Fe-III_C25H46FeN6O8 [outside]

277. nadp x→nadp c
   nadp x Nicotinamide adenine dinucleotide phosphate [peroxisome/glyoxysome] -> nadp c Nicotinamide adenine dinucleotide phosphate [cytosol]

278. nadp c⇌nadp h
   nadp c Nicotinamide adenine dinucleotide phosphate [cytosol] <-> nadp h Nicotinamide adenine dinucleotide phosphate [chloroplast]

279. nadp h⇌nadp u
   nadp h Nicotinamide adenine dinucleotide phosphate [chloroplast] <-> nadp u Nicotinamide adenine dinucleotide phosphate [thylakoid]

280. nadp h⇌nadp s
   nadp h Nicotinamide adenine dinucleotide phosphate [chloroplast] <-> nadp s Nicotinamide adenine dinucleotide phosphate [eyespot]

281. nadp c⇌nadp f
   nadp c Nicotinamide adenine dinucleotide phosphate [cytosol] <-> nadp f Nicotinamide adenine dinucleotide phosphate [flagellum]

282. nadh c+nadp c+2.0h p→2.0h c+nad c+nadph c, EC 1.6.1.1
   nadh c Nicotinamide adenine dinucleotide - reduced [cytosol] + nadp c Nicotinamide adenine dinucleotide phosphate [cytosol] + 2 h p H+ [periplasm] -> 2 h c H+ [cytosol] + nadph c Nicotinamide adenine dinucleotide phosphate - reduced [cytosol] + nad c Nicotinamide adenine dinucleotide [cytosol]

283. atp c+h2o c+feoxam p→adp c+feoxam c+h c+pi c
   feoxam p Generic ferrioxamine-Fe-III [periplasm] + atp c ATP C10H12N5O13P3 [cytosol] + h2o c H2O H2O [cytosol] -> pi c Phosphate [cytosol] + adp c ADP C10H12N5O10P2 [cytosol] + h c H+ [cytosol] + feoxam c Generic ferrioxamine-Fe-III [cytosol]

284. aso3 c+atp c+h2o c→adp c+h c+pi c+aso3 p, EC 3.6.3.16
   aso3 c Arsenite [cytosol] + atp c ATP C10H12N5O13P3 [cytosol] + h2o c H2O H2O [cytosol] -> pi c Phosphate [cytosol] + adp c ADP C10H12N5O10P2 [cytosol] + h c H+ [cytosol] + aso3 p Arsenite [periplasm]
   Genes: NP_216891 or NP_217252

285. 23dhmb c⇌23dhmb h
   23dhmb c (R)-2,3-Dihydroxy-3-methylbutanoate [cytosol] <-> 23dhmb h (R)-2,3-Dihydroxy-3-methylbutanoate [chloroplast]

286. atp c+cu c+h2o c→adp c+h c+pi c+cu p, EC 3.6.3.54
   cu c Cu+ [cytosol] + atp c ATP C10H12N5O13P3 [cytosol] + h2o c H2O H2O [cytosol] -> pi c Phosphate [cytosol] + adp c ADP C10H12N5O10P2 [cytosol] + h c H+ [cytosol] + cu p Cu+ [periplasm]
   Genes: YP_177889 or NP_215397

287. h2s_e⇌
   h2s e Hydrogen sulfide [extracellular space] -> h2s_e_Hydrogen sulfide_H2S [outside]

288. acgal1p_e⇌
   acgal1p e N-Acetyl-D-galactosamine 1-phosphate [extracellular space] -> acgal1p_e_N-Acetyl-D-galactosamine 1-phosphate_C8H14NO9P [outside]

289. ppcoa c⇌ppcoa m
   ppcoa c Propanoyl-CoA [cytosol] <-> ppcoa m Propanoyl-CoA [mitochondria]

290. atp c+h2o c+pg141 c→adp c+h c+pi c+pg141 p
   pg141 c Phosphatidylglycerol (ditetradec-7-enoyl, n-C14:1) [cytosol] + atp c ATP C10H12N5O13P3 [cytosol] + h2o c H2O H2O [cytosol] -> pi c Phosphate [cytosol] + adp c ADP C10H12N5O10P2 [cytosol] + h c H+ [cytosol] + pg141 p Phosphatidylglycerol (ditetradec-7-enoyl, n-C14:1) [periplasm]
   Genes: NP_217454

291. nmn_e⇌
   nmn e NMN C11H14N2O8P [extracellular space] -> nmn_e_NMN C11H14N2O8P_C11H14N2O8P [outside]

292. h2o c+nmn p→h c+ncam c+r5p c, EC 3.2.2.14
   nmn p NMN C11H14N2O8P [periplasm] + h2o c H2O H2O [cytosol] -> ncam c Nicotinamide [cytosol] + r5p c Alpha-D-Ribose 5-phosphate [cytosol] + h c H+ [cytosol]

293. r5p c⇌r5p h
   r5p c Alpha-D-Ribose 5-phosphate [cytosol] <-> r5p h Alpha-D-Ribose 5-phosphate [chloroplast]

294. atp c+h2o c+progly p→adp c+h c+pi c+progly c
   progly p L-Prolinylglycine [periplasm] + atp c ATP C10H12N5O13P3 [cytosol] + h2o c H2O H2O [cytosol] -> pi c Phosphate [cytosol] + adp c ADP C10H12N5O10P2 [cytosol] + h c H+ [cytosol] + progly c L-Prolinylglycine [cytosol]

295. gal1p_e⇌
   gal1p e Alpha-D-Galactose 1-phosphate [extracellular space] -> gal1p_e_Alpha-D-Galactose 1-phosphate_C6H11O9P [outside]

296. atp c+h2o c+pgp160 c→adp c+h c+pi c+pgp160 p
   pgp160 c Phosphatidylglycerophosphate (dihexadecanoyl, n-C16:0) [cytosol] + atp c ATP C10H12N5O13P3 [cytosol] + h2o c H2O H2O [cytosol] -> pi c Phosphate [cytosol] + adp c ADP C10H12N5O10P2 [cytosol] + h c H+ [cytosol] + pgp160 p Phosphatidylglycerophosphate (dihexadecanoyl, n-C16:0) [periplasm]
   Genes: NP_217454

297. 23dhbzs3_e⇌
   23dhbzs3 e 2-3-dihydroxybenzoylserine trimer [extracellular space] -> 23dhbzs3_e_2-3-dihydroxybenzoylserine trimer_C30H29N3O16 [outside]

298. hdca_e⇌
   hdca e Hexadecanoate (n-C16:0) [extracellular space] -> hdca_e_Hexadecanoate (n-C16:0)_C16H31O2 [outside] Closed in the default model.

299. atp c+h2o c+pgp180 c→adp c+h c+pi c+pgp180 p
   pgp180 c Phosphatidylglycerophosphate (dioctadecanoyl, n-C18:0) [cytosol] + atp c ATP C10H12N5O13P3 [cytosol] + h2o c H2O H2O [cytosol] -> pi c Phosphate [cytosol] + adp c ADP C10H12N5O10P2 [cytosol] + h c H+ [cytosol] + pgp180 p Phosphatidylglycerophosphate (dioctadecanoyl, n-C18:0) [periplasm]
   Genes: NP_217454

300. photonVis e→0.015196534268239photon437 u+0.032805456604757photon438 u+0.027719995714444photon450 h+0.058193837857734photon490 s+0.242892771920299photon646 h+0.051456782792204photon673 u+0.053696898066714photon680 u
   photonVis_e_Photon (380 to 750 nm, visible spectrum) [extracellular space] -> 0.0536969 photon680_u_Photon (662 to 691 nm, red) [thylakoid] + 0.0328055 photon438_u_Photon (378 to 482 nm, violet/blue) [thylakoid] + 0.0151965 photon437_u_Photon (406 to 454 nm, indigo/blue) [thylakoid] + 0.0581938 photon490_s_Photon (451 to 526 nm, blue/green) [eyespot] + 0.242893 photon646_h_Photon (608 to 666 nm, orange/red) [chloroplast] + 0.0514568 photon673_u_Photon (659 to 684 nm, red) [thylakoid] + 0.02772 photon450_h_Photon (417 to 472 nm, indigo/blue) [chloroplast]

301. 12dgr120 p→12dgr120 c
   12dgr120 p 1,2-Diacyl-sn-glycerol (didodecanoyl, n-C12:0) [periplasm] -> 12dgr120 c 1,2-Diacyl-sn-glycerol (didodecanoyl, n-C12:0) [cytosol]

302. hxan e⇌hxan c
   hxan e Hypoxanthine [extracellular space] <-> hxan c Hypoxanthine [cytosol]

303. hxan p⇌hxan c
   hxan p Hypoxanthine [periplasm] <-> hxan c Hypoxanthine [cytosol]

304. h2o2_e⇌
   h2o2_e_Hydrogen peroxide_H2O2 [outside] -> h2o2 e Hydrogen peroxide [extracellular space]

305. co2 c⇌co2 m
   co2 c CO2 CO2 [cytosol] <-> co2 m CO2 CO2 [mitochondria]

306. atp c+h2o c+enlipa p→adp c+h c+pi c+enlipa e
   enlipa p Phosphoethanolamine KDO(2)-lipid (A) [periplasm] + atp c ATP C10H12N5O13P3 [cytosol] + h2o c H2O H2O [cytosol] -> pi c Phosphate [cytosol] + adp c ADP C10H12N5O10P2 [cytosol] + h c H+ [cytosol] + enlipa e Phosphoethanolamine KDO(2)-lipid (A) [extracellular space]

307. enlipa_e⇌
   enlipa e Phosphoethanolamine KDO(2)-lipid (A) [extracellular space] -> enlipa_e_Phosphoethanolamine KDO(2)-lipid (A)_C112H202N3O42P3 [outside]

308. atp c+h2o c+all D p→adp c+all D c+h c+pi c
   all D p D-Allose [periplasm] + atp c ATP C10H12N5O13P3 [cytosol] + h2o c H2O H2O [cytosol] -> pi c Phosphate [cytosol] + adp c ADP C10H12N5O10P2 [cytosol] + h c H+ [cytosol] + all D c D-Allose [cytosol]

309. pheme m⇌pheme c
   pheme m Protoheme C34H30FeN4O4 [mitochondria] <-> pheme c Protoheme C34H30FeN4O4 [cytosol]

310. atp c+h2o c+pheme c→adp c+h c+pi c+pheme p, EC 3.6.3.41
   pheme c Protoheme C34H30FeN4O4 [cytosol] + atp c ATP C10H12N5O13P3 [cytosol] + h2o c H2O H2O [cytosol] -> pi c Phosphate [cytosol] + adp c ADP C10H12N5O10P2 [cytosol] + h c H+ [cytosol] + pheme p Protoheme C34H30FeN4O4 [periplasm]

311. pheme p→pheme e
   pheme p Protoheme C34H30FeN4O4 [periplasm] -> pheme e Protoheme C34H30FeN4O4 [extracellular space]

312. pheme_e⇌
   pheme e Protoheme C34H30FeN4O4 [extracellular space] -> pheme_e_Protoheme C34H30FeN4O4_C34H30FeN4O4 [outside]

313. atp c+h2o c+pa180 c→adp c+h c+pi c+pa180 p
   atp c ATP C10H12N5O13P3 [cytosol] + h2o c H2O H2O [cytosol] + pa180 c 1,2-dioctadecanoyl-sn-glycerol 3-phosphate [cytosol] -> pi c Phosphate [cytosol] + adp c ADP C10H12N5O10P2 [cytosol] + h c H+ [cytosol] + pa180 p 1,2-dioctadecanoyl-sn-glycerol 3-phosphate [periplasm]
   Genes: NP_217454

314. gln L e+h e→gln L c+h c
   h e H+ [extracellular space] + gln L e L-Glutamine [extracellular space] -> h c H+ [cytosol] + gln L c L-Glutamine [cytosol]

315. gln L e⇌gln L c
   gln L e L-Glutamine [extracellular space] <-> gln L c L-Glutamine [cytosol]

316. 12dgr161 p→12dgr161 c
   12dgr161 p 1,2-Diacyl-sn-glycerol (dihexadec-9-enoyl, n-C16:1) [periplasm] -> 12dgr161 c 1,2-Diacyl-sn-glycerol (dihexadec-9-enoyl, n-C16:1) [cytosol]

317. 12dgr141 p→12dgr141 c
   12dgr141 p 1,2-Diacyl-sn-glycerol (ditetradec-7-enoyl, n-C14:1) [periplasm] -> 12dgr141 c 1,2-Diacyl-sn-glycerol (ditetradec-7-enoyl, n-C14:1) [cytosol]

318. glyclt c←glyclt h
   glyclt h Glycolate C2H3O3 [chloroplast] -> glyclt c Glycolate C2H3O3 [cytosol]

319. glyclt c→glyclt m
   glyclt c Glycolate C2H3O3 [cytosol] -> glyclt m Glycolate C2H3O3 [mitochondria]

320. glyclt c→glyclt x
   glyclt c Glycolate C2H3O3 [cytosol] -> glyclt x Glycolate C2H3O3 [peroxisome/glyoxysome]

321. glyc c⇌glyc e
   glyc c Glycerol [cytosol] <-> glyc e Glycerol [extracellular space]

322. f6p B h→f6p B c
   f6p B h Beta-D-Fructose 6-phosphate [chloroplast] -> f6p B c Beta-D-Fructose 6-phosphate [cytosol]

323. alltn e→alltn c
   alltn e Allantoin [extracellular space] -> alltn c Allantoin [cytosol]

324. duri e+h e→duri c+h c
   h e H+ [extracellular space] + duri e Deoxyuridine [extracellular space] -> h c H+ [cytosol] + duri c Deoxyuridine [cytosol]

325. ump_e⇌
   ump e UMP C9H11N2O9P [extracellular space] -> ump_e_UMP C9H11N2O9P_C9H11N2O9P [outside]

326. atp c+h2o c+zn2 c→adp c+h c+pi c+zn2 p, EC 3.6.3.5
   zn2 c Zinc [cytosol] + atp c ATP C10H12N5O13P3 [cytosol] + h2o c H2O H2O [cytosol] -> pi c Phosphate [cytosol] + adp c ADP C10H12N5O10P2 [cytosol] + h c H+ [cytosol] + zn2 p Zinc [periplasm]
   Genes: NP_217460 or YP_177889 or NP_215397 or NP_215699

327. atp c+h2o c+isetac p→adp c+h c+isetac c+pi c
   isetac p Isethionic acid [periplasm] + atp c ATP C10H12N5O13P3 [cytosol] + h2o c H2O H2O [cytosol] -> pi c Phosphate [cytosol] + adp c ADP C10H12N5O10P2 [cytosol] + h c H+ [cytosol] + isetac c Isethionic acid [cytosol]

328. quin p⇌quin c
   quin p Quinate [periplasm] <-> quin c Quinate [cytosol]

329. 1acpc c⇌1acpc h
   1acpc c 1-Aminocyclopropane-1-carboxylate [cytosol] <-> 1acpc h 1-Aminocyclopropane-1-carboxylate [chloroplast]

330. atp c+h2o c+ptrc e→adp c+h c+pi c+ptrc c, EC 3.6.3.31
   ptrc e Putrescine [extracellular space] + atp c ATP C10H12N5O13P3 [cytosol] + h2o c H2O H2O [cytosol] -> pi c Phosphate [cytosol] + adp c ADP C10H12N5O10P2 [cytosol] + h c H+ [cytosol] + ptrc c Putrescine [cytosol]

331. ptrc c+agm p⇌agm c+ptrc p
   agm p Agmatine [periplasm] + ptrc c Putrescine [cytosol] <-> ptrc p Putrescine [periplasm] + agm c Agmatine [cytosol]
   Genes: NP_218001 or NP_214721 or NP_214761 or NP_216252 or NP_218219

332. atp c+h2o c+ptrc p→adp c+h c+pi c+ptrc c, EC 3.6.3.31
   ptrc p Putrescine [periplasm] + atp c ATP C10H12N5O13P3 [cytosol] + h2o c H2O H2O [cytosol] -> pi c Phosphate [cytosol] + adp c ADP C10H12N5O10P2 [cytosol] + h c H+ [cytosol] + ptrc c Putrescine [cytosol]

333. fe2_e⇌
   fe2 e Fe2+ mitochondria [extracellular space] <-> fe2_e_Fe2+ mitochondria_Fe [outside]

334. aps c⇌aps n
   aps c Adenosine 5'-phosphosulfate [cytosol] <-> aps n Adenosine 5'-phosphosulfate [nucleus]

335. ribflv c←ribflv h
   ribflv h Riboflavin C17H20N4O6 [chloroplast] -> ribflv c Riboflavin C17H20N4O6 [cytosol]

336. atp c+h2o c+ile L e→adp c+h c+ile L c+pi c
   ile L e L-Isoleucine [extracellular space] + atp c ATP C10H12N5O13P3 [cytosol] + h2o c H2O H2O [cytosol] -> pi c Phosphate [cytosol] + adp c ADP C10H12N5O10P2 [cytosol] + h c H+ [cytosol] + ile L c L-Isoleucine [cytosol]

337. gthrd h⇌gthrd u
   gthrd h Reduced glutathione [chloroplast] <-> gthrd u Reduced glutathione [thylakoid]

338. h2o_e⇌
   h2o e H2O H2O [extracellular space] <-> h2o_e_H2O H2O_H2O [outside]

339. urate_e⇌
   urate e Urate C5H4N4O3 [extracellular space] <-> urate_e_Urate C5H4N4O3_C5H4N4O3 [outside]

340. atp c+h2o c+fe3hox p→adp c+fe3hox c+h c+pi c
   fe3hox p Fe(III)hydroxamate [periplasm] + atp c ATP C10H12N5O13P3 [cytosol] + h2o c H2O H2O [cytosol] -> pi c Phosphate [cytosol] + adp c ADP C10H12N5O10P2 [cytosol] + h c H+ [cytosol] + fe3hox c Fe(III)hydroxamate [cytosol]

341. photonVis e→0.220793969934617photon646 h+0.638343344969578photon673 u+0.73362239147121photon680 u
   photonVis_e_Photon (380 to 750 nm, visible spectrum) [extracellular space] -> 0.733622 photon680_u_Photon (662 to 691 nm, red) [thylakoid] + 0.220794 photon646_h_Photon (608 to 666 nm, orange/red) [chloroplast] + 0.638343 photon673_u_Photon (659 to 684 nm, red) [thylakoid]

342. salcn_e⇌
   salcn e Salicin C13H18O7 [extracellular space] -> salcn_e_Salicin C13H18O7_C13H18O7 [outside]

343. thym_e⇌
   thym e Thymine C5H6N2O2 [extracellular space] -> thym_e_Thymine C5H6N2O2_C5H6N2O2 [outside]

344. atp c+h2o c+tsul p→adp c+h c+pi c+tsul c, EC 3.6.3.25
   tsul p Thiosulfate [periplasm] + atp c ATP C10H12N5O13P3 [cytosol] + h2o c H2O H2O [cytosol] -> pi c Phosphate [cytosol] + adp c ADP C10H12N5O10P2 [cytosol] + h c H+ [cytosol] + tsul c Thiosulfate [cytosol]
   Genes: NP_218298 and NP_216867 and NP_217874 and NP_217370

345. tsul e⇌tsul c
   tsul e Thiosulfate [extracellular space] <-> tsul c Thiosulfate [cytosol]

346. h e+3pg e→3pg c+h c
   h e H+ [extracellular space] + 3pg e 3-Phospho-D-glycerate [extracellular space] -> h c H+ [cytosol] + 3pg c 3-Phospho-D-glycerate [cytosol]

347. r5p_e⇌
   r5p e Alpha-D-Ribose 5-phosphate [extracellular space] -> r5p_e_Alpha-D-Ribose 5-phosphate_C5H9O8P [outside]

348. atp c+h2o c+pa140 c→adp c+h c+pi c+pa140 p
   pa140 c 1,2-ditetradecanoyl-sn-glycerol 3-phosphate [cytosol] + atp c ATP C10H12N5O13P3 [cytosol] + h2o c H2O H2O [cytosol] -> pi c Phosphate [cytosol] + adp c ADP C10H12N5O10P2 [cytosol] + h c H+ [cytosol] + pa140 p 1,2-ditetradecanoyl-sn-glycerol 3-phosphate [periplasm]
   Genes: NP_217454

349. atp c+h2o c+feenter p→adp c+feenter c+h c+pi c, EC 3.6.3.34
   feenter p Fe-enterobactin [periplasm] + atp c ATP C10H12N5O13P3 [cytosol] + h2o c H2O H2O [cytosol] -> feenter c Fe-enterobactin [cytosol] + pi c Phosphate [cytosol] + adp c ADP C10H12N5O10P2 [cytosol] + h c H+ [cytosol]

350. 3ntym_e⇌
   3ntym e 3 Nitrotyramine C8H15N2 [extracellular space] -> 3ntym_e_3 Nitrotyramine C8H15N2_C8H15N2 [outside]

351. atp c+h2o c+thr L p→adp c+h c+pi c+thr L c
   thr L p L-Threonine [periplasm] + atp c ATP C10H12N5O13P3 [cytosol] + h2o c H2O H2O [cytosol] -> pi c Phosphate [cytosol] + adp c ADP C10H12N5O10P2 [cytosol] + thr L c L-Threonine [cytosol] + h c H+ [cytosol]

352. atp c+h2o c+fe3dhbzs p→adp c+fe3dhbzs c+h c+pi c
   fe3dhbzs p Ferric 2,3-dihydroxybenzoylserine [periplasm] + atp c ATP C10H12N5O13P3 [cytosol] + h2o c H2O H2O [cytosol] -> pi c Phosphate [cytosol] + adp c ADP C10H12N5O10P2 [cytosol] + h c H+ [cytosol] + fe3dhbzs c Ferric 2,3-dihydroxybenzoylserine [cytosol]

Subsystem: Transport